Primary bile acid biosynthesis in Ligilactobacillus salivarius
Subsystem of Lactobacillus salivarius strain KLW002 (Tjmoutinho/Lactobacillus), a genome-scale metabolic model of Ligilactobacillus salivarius. It holds 8 reactions and 4 genes.
The model file names no subsystems; reactions are grouped by the subsystem or pathway that their identifiers have in BiGG, VMH, KEGG or MetaCyc, so a group may be only a fragment of its pathway.

reaction | equation | compartment | EC | gene rule | PMID
chenodeoxycholoyltaurine amidohydrolase | H2O + Taurochenodeoxycholate ⇌ Taurine + Chenodiol | cytosol | 3.5.1.24, 3.5.1.74 | 1624__SBML_DOT\SBML_DOT__peg_._1643 or 1624__SBML_DOT\SBML_DOT__peg_._1858 | -
Taurocholate amidohydrolase | H2O + Taurocholate ⇌ Taurine + Cholate | cytosol | 3.5.1.24 | 1624__SBML_DOT\SBML_DOT__peg_._1643 or 1624__SBML_DOT\SBML_DOT__peg_._1858 | -
Glycocholate amidohydrolase | H2O + Glycocholate ⇌ Glycine + Cholate | cytosol | 3.5.1.24 | 1624__SBML_DOT\SBML_DOT__peg_._1643 or 1624__SBML_DOT\SBML_DOT__peg_._1858 | -
Glycochenodeoxycholate amidohydrolase | H2O + Glycochenodeoxycholate ⇌ Glycine + Chenodiol | cytosol | 3.5.1.24 | 1624__SBML_DOT\SBML_DOT__peg_._1643 or 1624__SBML_DOT\SBML_DOT__peg_._1858 | -
3alpha,7alpha,12alpha-trihydroxy-5beta-cholanoyl-CoA:propanoyl-CoA C-acyltransferase | Propionyl-CoA + Choloyl-CoA ⇌ CoA + 3alpha,7alpha,12alpha-Trihydroxy-5beta-24-oxocholestanoyl-CoA | cytosol | 2.3.1.176 | 1624__SBML_DOT\SBML_DOT__peg_._1855 | -
3alpha,7alpha,12alpha,24-tetrahydroxy-5beta-cholestanoyl-CoA:NAD+ oxidoreductase | NAD + 3alpha,7alpha,12alpha,24-Tetrahydroxy-5beta-cholestanoyl-CoA ⇌ NADH + H+ + 3alpha,7alpha,12alpha-Trihydroxy-5beta-24-oxocholestanoyl-CoA | cytosol | 1.1.1.35 | 1624__SBML_DOT\SBML_DOT__peg_._981 | -
3alpha,7alpha,24-trihydroxy-5beta-cholestanoyl-CoA:NAD+ oxidoreductase | NAD + 3alpha,7alpha,24-Trihydroxy-5beta-cholestanoyl-CoA ⇌ NADH + H+ + 3alpha,7alpha-Dihydroxy-5beta-24-oxocholestanoyl-CoA | cytosol | 1.1.1.35 | 1624__SBML_DOT\SBML_DOT__peg_._981 | -
Propanoyl-CoA:acetyl-CoA C-acyltransferase | Propionyl-CoA + Chenodeoxycholoyl-CoA ⇌ CoA + 3alpha,7alpha-Dihydroxy-5beta-24-oxocholestanoyl-CoA | cytosol | 2.3.1.176 | 1624__SBML_DOT\SBML_DOT__peg_._1855 | -